Path2Models BMID000000142385: genome-scale metabolic model of Ketogulonicigenium vulgare (strain WSH-001)
Generated automatically from KEGG and MetaCyc with the SuBliMinaL Toolbox for the Path2Models project (PMID 24180668). The file also holds 864 placeholder transport steps without genes, one for each metabolite, which are not listed.

The model has 809 reactions, 1670 metabolites and 503 genes. Metabolites by compartment: intracellular 819, extracellular 818, biomass 33.
The model assigns no subsystems; reactions are grouped by the KEGG pathway of their KEGG reaction, so a group may be only a fragment of its pathway. Arrows are two-way because the pipeline did not curate directions.

Subsystems (reactions, genes):
- Purine metabolism: 84, 63
- Pyrimidine metabolism: 57, 51
- Fatty acid biosynthesis: 42, 16
- Arginine and proline metabolism: 40, 51
- Glycolysis / Gluconeogenesis: 37, 27
- Pyruvate metabolism: 34, 33
- Phenylalanine, tyrosine and tryptophan biosynthesis: 31, 20
- Citrate cycle (TCA cycle): 26, 21
- Glycine, serine and threonine metabolism: 26, 24
- Alanine, aspartate and glutamate metabolism: 26, 23
- Pentose phosphate pathway: 25, 20
- Cysteine and methionine metabolism: 25, 23
- Amino sugar and nucleotide sugar metabolism: 24, 22
- Carbon fixation pathways in prokaryotes: 22, 32
- Aminoacyl-tRNA biosynthesis: 22, 27
- Methane metabolism: 21, 24
- Carbon fixation in photosynthetic organisms: 20, 15
- Valine, leucine and isoleucine biosynthesis: 20, 10
- One carbon pool by folate: 18, 12
- Starch and sucrose metabolism: 17, 14
- Glyoxylate and dicarboxylate metabolism: 17, 17
- Reactions with no subsystem: 16, 28
- Ubiquinone and other terpenoid-quinone biosynthesis: 16, 13
- Lipopolysaccharide biosynthesis: 15, 13
- Terpenoid backbone biosynthesis: 15, 11
- Nicotinate and nicotinamide metabolism: 15, 12
- Glutathione metabolism: 14, 20
- Tyrosine metabolism: 14, 10
- Fructose and mannose metabolism: 13, 9
- Pantothenate and CoA biosynthesis: 13, 13
- Porphyrin and chlorophyll metabolism: 13, 15
- Sulfur metabolism: 12, 8
- Phenylalanine metabolism: 12, 19
- Valine, leucine and isoleucine degradation: 11, 10
- Propanoate metabolism: 11, 10
- Lysine biosynthesis: 11, 12
- Glycerophospholipid metabolism: 11, 11
- Cyanoamino acid metabolism: 10, 9
- Histidine metabolism: 10, 11
- Biotin metabolism: 10, 8
- Benzoate degradation: 9, 9
- Riboflavin metabolism: 9, 5
- Vitamin B6 metabolism: 9, 5
- Selenocompound metabolism: 8, 10
- Inositol phosphate metabolism: 7, 4
- Pentose and glucuronate interconversions: 7, 7
- Peptidoglycan biosynthesis: 7, 5
- Streptomycin biosynthesis: 7, 7
- Galactose metabolism: 6, 5
- Nitrogen metabolism: 6, 9
- Tryptophan metabolism: 6, 4
- D-Glutamine and D-glutamate metabolism: 6, 11
- Chloroalkane and chloroalkene degradation: 6, 4
- Thiamine metabolism: 6, 5
- Folate biosynthesis: 6, 6
- Biosynthesis of unsaturated fatty acids: 5, 7
- C5-Branched dibasic acid metabolism: 4, 7
- Butanoate metabolism: 4, 10
- Polyketide sugar unit biosynthesis: 4, 4
- Dioxin degradation: 4, 1
- Phenylpropanoid biosynthesis: 4, 3
- beta-Alanine metabolism: 3, 3
- Glucosinolate biosynthesis: 3, 2
- Lysine degradation: 3, 3
- Isoquinoline alkaloid biosynthesis: 3, 6
- D-Arginine and D-ornithine metabolism: 3, 1
- Glycerolipid metabolism: 3, 6
- Aminobenzoate degradation: 3, 2
- Fatty acid degradation: 2, 2
- Novobiocin biosynthesis: 2, 6
- Tropane, piperidine and pyridine alkaloid biosynthesis: 2, 5
- Chlorocyclohexane and chlorobenzene degradation: 2, 1
- Phosphonate and phosphinate metabolism: 2, 2
- D-Alanine metabolism: 2, 2
- Toluene degradation: 2, 2
- Naphthalene degradation: 2, 1
- Lipoic acid metabolism: 2, 1
- Sphingolipid metabolism: 2, 1
- Retinol metabolism: 2, 1
- Taurine and hypotaurine metabolism: 2, 6
- Atrazine degradation: 1, 3
- Polycyclic aromatic hydrocarbon degradation: 1, 2
- Benzoxazinoid biosynthesis: 1, 1
- Butirosin and neomycin biosynthesis: 1, 1
- Biosynthesis of vancomycin group antibiotics: 1, 1
- Tetracycline biosynthesis: 1, 5
- Aflatoxin biosynthesis: 1, 5
- Arachidonic acid metabolism: 1, 5
- Zeatin biosynthesis: 1, 1
- Ethylbenzene degradation: 1, 1
- Caprolactam degradation: 1, 1
- Penicillin and cephalosporin biosynthesis: 1, 1
- Biosynthesis of ansamycins: 1, 1
- Xylene degradation: 1, 1

Biomass reaction BIOMASS_REACTION: glycine + L-tyrosine zwitterion + L-aspartate(1-) + L-lysinium(1+) + L-threonine zwitterion + L-isoleucine zwitterion + L-leucine zwitterion + L-valine zwitterion + L-argininium(1+) + L-asparagine zwitterion + glutamate(1-) + L-glutamine zwitterion + L-proline + L-histidine zwitterion + L-alanine zwitterion + L-serine + L-cysteine zwitterion + L-methionine zwitterion + L-phenylalanine + L-tryptophan zwitterion + AMP + GMP(3-) + CMP + UMP(2-) + dAMP + dGMP(2-) + dCMP(2-) + dTMP + glycogen + ATP => ADP + phosphate + biomass